Pichia stipitis (Fxe/biomodels): Starch and sucrose metabolism
Organism: Scheffersomyces stipitis
13 reactions.

reaction | equation | compartment | EC | gene rule | PMID
UTP:alpha-D-glucose-1-phosphate uridylyltransferase | alpha-D-Glucose 1-phosphate + UTP ⇌ Diphosphate + UDP-glucose | cytosol | - | - | -
UDP-glucose:glycogen | UDP-glucose → H+ + UDP + Glycogen | cytosol | - | - | -
1,4-alpha-D-Glucan:orthophosphate alpha-D-glucosyltransferase | Orthophosphate + Glycogen → alpha-D-Glucose-1-phosphate | cytosol | - | - | -
Dextrin 6-alpha-D-glucanohydrolase | H2O + Glycogen → alpha-D-Glucose | cytosol | - | - | -
1,4-alpha-D-Glucan:1,4-alpha-D-glucan 4-alpha-D-glycosyltransferase | alpha-D-Glucose + Amylose → Maltose | cytosol | - | - | -
maltose glucohydrolase | H2O + Maltose → 2 alpha-D-Glucose | cytosol | - | - | -
UDPglucose:D-glucose-6-phosphate 1-alpha-D-glucosyltransferase | alpha-D-Glucose 6-phosphate + UDP-glucose → UDP + alpha,alpha'-Trehalose 6-phosphate | cytosol | - | - | -
Trehalose-6-phosphate phosphohydrolase | H2O + alpha,alpha'-Trehalose 6-phosphate → Orthophosphate + alpha,alpha-Trehalose | cytosol | - | - | -
alpha,alpha-trehalose glucohydrolase | H2O + alpha,alpha-Trehalose → 2 alpha-D-Glucose | cytosol | - | - | -
UDPglucose:1,3-beta-D-glucan 3-beta-D-glucosyltransferase | UDP-glucose → UDP + 1,3-beta-D-Glucan | cytosol | - | - | -
1,3-beta-Glucan glucohydrolase | H2O + 1,3-beta-D-Glucan → alpha-D-Glucose | cytosol | - | - | -
cellobiose glucohydrolase | H2O + Cellobiose → 2 beta-D-Glucose | cytosol | - | - | -
alpha-D-Glucose 1-phosphate 1,6-phosphomutase | alpha-D-Glucose 1-phosphate ⇌ alpha-D-Glucose 6-phosphate | cytosol | - | - | -